AGORA2 Helicobacter pylori HP250BFiii: Peptide metabolism
Organism: Helicobacter pylori HP250BFiii
18 reactions and 3 genes.
Reactions are grouped by the subsystem they have in other AGORA2 strains.

reaction | equation | compartment | EC | gene rule | PMID
Hydrolysis of L-alanyl-L-aspartate | L-alanyl-L-aspartate + H2O ⇌ L-alanine + L-aspartate | cytoplasm | 3.4.11.23 | WP_001018132.1 or HMPREF1445_RS02710 or HMPREF1445_RS08480 | -
Hydrolysis of L-alanyl-L-glutamine | L-alanyl-L-glutamine + H2O ⇌ L-alanine + L-glutamine | cytoplasm | 3.4.11.23 | WP_001018132.1 or HMPREF1445_RS02710 or HMPREF1445_RS08480 | -
Hydrolysis of L-alanyl-L-glutamate | L-alanyl-L-glutamate + H2O ⇌ L-alanine + L-glutamate | cytoplasm | 3.4.11.23 | WP_001018132.1 or HMPREF1445_RS02710 or HMPREF1445_RS08480 | -
Hydrolysis of L-alanylglycine | L-alanylglycine + H2O ⇌ L-alanine + Glycine | cytoplasm | 3.4.11.23 | WP_001018132.1 or HMPREF1445_RS02710 or HMPREF1445_RS08480 | -
Hydrolysis of L-alanyl-L-histidine | L-alanyl-L-histidine + H2O ⇌ L-alanine + L-histidine | cytoplasm | 3.4.11.23 | WP_001018132.1 or HMPREF1445_RS02710 or HMPREF1445_RS08480 | -
Hydrolysis of L-alanyl-L-leucine | L-alanyl-L-leucine + H2O ⇌ L-alanine + L-leucine | cytoplasm | 3.4.11.23 | WP_001018132.1 or HMPREF1445_RS02710 or HMPREF1445_RS08480 | -
Hydrolysis of L-alanyl-L-threonine | L-alanyl-L-threonine + H2O ⇌ L-alanine + L-threonine | cytoplasm | 3.4.11.23 | WP_001018132.1 or HMPREF1445_RS02710 or HMPREF1445_RS08480 | -
Hydrolysis of L-methionyl-L-alanine | H2O + L-methionyl-L-alanine ⇌ L-alanine + L-methionine | cytoplasm | 3.4.11.23 | HMPREF1445_RS02710 or WP_001018132.1 or HMPREF1445_RS08480 | -
Hydrolysis of Glycyl-L-methionine | Glycyl-L-methionine + H2O ⇌ Glycine + L-methionine | cytoplasm | 3.4.11.23 | HMPREF1445_RS02710 or WP_001018132.1 or HMPREF1445_RS08480 | -
Hydrolysis of Glycyl-L-asparagine | Glycyl-L-asparagine + H2O ⇌ L-asparagine + Glycine | cytoplasm | 3.4.11.23 | WP_001018132.1 or HMPREF1445_RS02710 or HMPREF1445_RS08480 | -
Hydrolysis of Glycyl-L-aspartate | Glycyl-L-aspartate + H2O ⇌ L-aspartate + Glycine | cytoplasm | 3.4.11.23 | WP_001018132.1 or HMPREF1445_RS02710 or HMPREF1445_RS08480 | -
Hydrolysis of Glycyl-L-glutamine | Glycyl-L-glutamine + H2O ⇌ L-glutamine + Glycine | cytoplasm | 3.4.11.23 | HMPREF1445_RS02710 or WP_001018132.1 or HMPREF1445_RS08480 | -
Hydrolysis of Glycyl-L-glutamate | Glycyl-L-glutamate + H2O ⇌ L-glutamate + Glycine | cytoplasm | 3.4.11.23 | WP_001018132.1 or HMPREF1445_RS02710 or HMPREF1445_RS08480 | -
Hydrolysis of Glycylleucine | Glycylleucine + H2O ⇌ Glycine + L-leucine | cytoplasm | 3.4.11.2 | WP_001018132.1 or HMPREF1445_RS02710 or HMPREF1445_RS08480 | -
Hydrolysis of Glycylphenylalanine | Glycylphenylalanine + H2O ⇌ Glycine + L-phenylalanine | cytoplasm | 3.4.11.2 | HMPREF1445_RS02710 or WP_001018132.1 or HMPREF1445_RS08480 | -
Hydrolysis of Prolylglycine | Glycylproline + H2O ⇌ Glycine + L-proline | cytoplasm | 3.4.13.18 | HMPREF1445_RS02710 or WP_001018132.1 or HMPREF1445_RS08480 | -
Hydrolysis of Glycyl-L-tyrosine | Glycyl-L-tyrosine + H2O ⇌ Glycine + L-tyrosine | cytoplasm | 3.4.11.23 | HMPREF1445_RS02710 or WP_001018132.1 or HMPREF1445_RS08480 | -
Gly-Cys aminopeptidase | Gly-Cys + H2O → L-cysteine + Glycine | cytoplasm | - | WP_001018132.1 or HMPREF1445_RS02710 or HMPREF1445_RS08480 | -

Genes: WP_001018132.1, HMPREF1445_RS02710, HMPREF1445_RS08480